UTI89 (PaulineGHG/aucomana): octanoyl-[acyl-carrier protein] biosynthesis (mitochondria, yeast)
Organism: an organism or community that the file does not name
8 reactions and 5 genes.

1. acetoacetyl-[acyl-carrier protein] reductase (RXN-9514)
   an acetoacetyl-[acp] + NADPH + H+ -> a (3R)-3-hydroxybutanoyl-[acp] + NADP+  (cytosol)
   Genes: UTI89_C1218

2. (3R)-3-hydroxybutanoyl-[acyl-carrier-protein] hydratase (4.2.1.58-RXN)
   a (3R)-3-hydroxybutanoyl-[acp] -> H2O + a (2E)-but-2-enoyl-[acp]  (cytosol)
   Genes: UTI89_C1019

3. 3-oxo-hexanoyl-[acyl-carrier protein] synthase (RXN-9516)
   a butanoyl-[acp] + a malonyl-[acp] + H+ -> a 3-oxohexanoyl-[acp] + CO2 + a soluble [acyl-carrier protein]  (cytosol)
   Genes: (UTI89_C1216) or (UTI89_C1221) or (UTI89_C2608)

4. 3-hydroxyhexanoyl-[acyl-carrier protein] reductase (RXN-9518)
   a 3-oxohexanoyl-[acp] + NADPH + H+ -> NADP+ + a (3R)-3-hydroxyhexanoyl-[acp]  (cytosol)
   Genes: UTI89_C1218

5. 3-hydroxydecanoyl-[acyl-carrier-protein] dehydratase (RXN-9520)
   a (3R)-3-hydroxyhexanoyl-[acp] -> H2O + a (2E)-hex-2-enoyl-[acp]  (cytosol)
   Genes: UTI89_C1019

6. 3-oxo-octanoyl-[acyl-carrier protein] synthase (RXN-9523)
   a malonyl-[acp] + H+ + a hexanoyl-[acp] -> a 3-oxooctanoyl-[acp] + CO2 + a soluble [acyl-carrier protein]  (cytosol)
   Genes: (UTI89_C1221) or (UTI89_C2608) or (UTI89_C1216)

7. 3-oxo-octanoyl-[acyl-carrier protein] reductase (RXN-9524)
   a 3-oxooctanoyl-[acp] + H+ + NADPH -> NADP+ + a (3R)-3-hydroxyoctanoyl-[acp]  (cytosol)
   Genes: UTI89_C1218

8. 3-hydroxydecanoyl-[acyl-carrier-protein] dehydratase (4.2.1.59-RXN)
   a (3R)-3-hydroxyoctanoyl-[acp] -> a (2E)-oct-2-enoyl-[acp] + H2O  (cytosol)
   Genes: UTI89_C1019